Citric acid cycle in Escherichia coli KTE73
Subsystem of AGORA2 Escherichia coli KTE73, a genome-scale metabolic model of Escherichia coli KTE73, version 2.01. It holds 26 reactions and 38 genes.

reaction | equation | compartment | EC | gene rule | PMID
aconitase (half-reaction A, Citrate hydro-lyase) | Citrate ⇌ cis-Aconitate + Water | cytosol | 4.2.1.3 | A1UI_RS14700 or (A1UI_RS08245 and (A1UI_RS08245 or WP_001543702.1)) | -
aconitase (half-reaction B, Isocitrate hydro-lyase) | cis-Aconitate + Water ⇌ Isocitrate | cytosol | 4.2.1.3 | A1UI_RS14700 or (A1UI_RS08245 and (WP_001543702.1 or A1UI_RS08245)) | -
isocitrate dehydrogenase NAD irreversible | Isocitrate + Nicotinamide adenine dinucleotide → 2-Oxoglutarate + Carbon dioxide + Nicotinamide adenine dinucleotide - reduced | cytosol | - | - | -
2-oxoglutarate dehydrogenase | 2-Oxoglutarate + proton + Thiamine diphosphate → 3-Carboxy-1-hydroxypropyl-ThPP + Carbon dioxide | cytosol | 1.2.4.2 | 1182680.3.4937_13.peg or 1182680.3.757_11.peg or 1182680.3.758_12.peg | -
3-Carboxy-1-hydroxypropyl-ThPP:lipoamide | 3-Carboxy-1-hydroxypropyl-ThPP + lipoamide ⇌ S-Succinyldihydrolipoamide + Thiamine diphosphate | cytosol | 1.2.4.2 | 1182680.3.4937_13.peg or 1182680.3.757_11.peg or 1182680.3.758_12.peg | -
Isocitrate Dehydrogenase (NADP) | Isocitrate + Nicotinamide adenine dinucleotide phosphate → 2-Oxoglutarate + Carbon dioxide + Nicotinamide adenine dinucleotide phosphate - reduced | cytosol | 1.1.1.42 | 1182680.3.1269_7.peg | -
Isocitrate lyase | Isocitrate → glyoxylate + Succinate | cytosol | 4.1.3.1 | 1182680.3.4377_41.peg | -
succinate dehydrogenase | Flavin adenine dinucleotide oxidized + Succinate → Flavin adenine dinucleotide reduced + Fumarate | cytosol | - | - | -
fumarate reductase | Fumarate + Menaquinol 8 → Menaquinone 8 + Succinate | cytosol | 1.3.99.1 | 1182680.3.4573_24.peg or 1182680.3.4574_26.peg | -
Malate dehydrogenase (menaquinone 8 as acceptor) | L-malate + Menaquinone 8 → Menaquinol 8 + Oxaloacetate | cytosol | 1.1.5.4 | 1182680.3.2432_40.peg | -
Malate Dehydrogenase | L-malate + Nicotinamide adenine dinucleotide ⇌ proton + Nicotinamide adenine dinucleotide - reduced + Oxaloacetate | cytosol | 1.1.1.299, 1.1.1.37 | 1182680.3.3556_38.peg | -
ITP oxaloacetate carboxy lyase adding ITP phosphoenolpyruvate forming, irreversible | ITP(3-) + Oxaloacetate → Carbon dioxide + IDP(3-) + Phosphoenolpyruvate | cytosol | - | A1UI_RS19135 | -
Oxaloacetate synthase, reversible | Citrate + Coenzyme A + proton ⇌ Acetyl-CoA + Water + Oxaloacetate | cytosol | 2.3.3.1, 2.3.3.3, 4.1.3.7 | 1182680.3.751.peg | -
phosphoenolpyruvate carboxykinase | ATP + Oxaloacetate → ADP + Carbon dioxide + Phosphoenolpyruvate | cytosol | 4.1.1.49 | A1UI_RS20430 | -
succinate dehydrogenase (irreversible) (menaquinone8) | Menaquinone 8 + Succinate → Fumarate + Menaquinol 8 | cytosol | - | 1182680.3.753_29.peg or 1182680.3.754_33.peg | -
fumarate reductase | 2-Demethylmenaquinol 8 + Fumarate → 2-Demethylmenaquinone 8 + Succinate | cytosol | 1.3.99.1 | 1182680.3.4573_24.peg or 1182680.3.4574_26.peg | -
succinate dehydrogenase (irreversible) | Ubiquinone-8 + Succinate → Fumarate + Ubiquinol-8 | cytosol | 1.3.5.2 | 1182680.3.753_29.peg or 1182680.3.754_33.peg | -
fumarate reductase | Fumarate + Ubiquinol-8 → Ubiquinone-8 + Succinate | cytosol | 1.3.99.1 | - | -
succinyl-CoA synthetase (ADP-forming) | ATP + Coenzyme A + Succinate ⇌ ADP + hydrogenphosphate + Succinyl-CoA | cytosol | 6.2.1.5 | 1182680.3.759_21.peg or 1182680.3.760_20.peg | -
succinyl-CoA:enzyme N6-(dihydrolipoyl)lysine S-succinyltransferase, irreversible | dihydrolipoamide + Succinyl-CoA → S-Succinyldihydrolipoamide + Coenzyme A | cytosol | - | 1182680.3.4937_13.peg or 1182680.3.757_11.peg or 1182680.3.758_12.peg | -
Fumarase | Fumarate + Water ⇌ L-malate | cytosol | 4.2.1.2 | 1182680.3.1790_36.peg or 1182680.3.1791_34.peg or 1182680.3.4557_35.peg or 1182680.3.4590_36.peg | -
(S)-Malate:FAD oxidoreductase, irreversible | Flavin adenine dinucleotide oxidized + L-malate → Flavin adenine dinucleotide reduced + Oxaloacetate | cytosol | - | A1UI_RS03670 or WP_000758069.1 | -
Malate dehydrogenase (ubiquinone 8 as acceptor) | L-malate + Ubiquinone-8 → Oxaloacetate + Ubiquinol-8 | cytosol | 1.1.5.4 | 1182680.3.2432_40.peg | -
malic enzyme (NAD) | L-malate + Nicotinamide adenine dinucleotide → Carbon dioxide + Nicotinamide adenine dinucleotide - reduced + Pyruvate | cytosol | 1.1.1.38 | WP_000433465.1 or A1UI_RS07415 | -
Citrate Lyase | Citrate → Acetate + Oxaloacetate | cytosol | 4.1.3.6 | A1UI_RS11825 or A1UI_RS11830 or A1UI_RS11820 | -
succinate dehyrdogenase | Flavin adenine dinucleotide reduced + Ubiquinone-8 ⇌ Flavin adenine dinucleotide oxidized + Ubiquinol-8 | cytosol | 1.3.99.1 | ((A1UI_RS11340 or A1UI_RS16400) and (WP_000775540.1 or A1UI_RS11345 or A1UI_RS16040 or A1UI_RS16405)) or A1UI_RS11355 or A1UI_RS11350 | -

Genes: 1182680.3.4937_13.peg, 1182680.3.757_11.peg, 1182680.3.758_12.peg, A1UI_RS14700, A1UI_RS08245, WP_001543702.1, A1UI_RS11825, A1UI_RS11830, A1UI_RS11820, 1182680.3.4573_24.peg, 1182680.3.4574_26.peg, 1182680.3.1790_36.peg, 1182680.3.1791_34.peg, 1182680.3.4557_35.peg, 1182680.3.4590_36.peg, 1182680.3.1269_7.peg, 1182680.3.4377_41.peg, A1UI_RS03670, WP_000758069.1, 1182680.3.3556_38.peg, 1182680.3.2432_40.peg, WP_000433465.1, A1UI_RS07415, A1UI_RS19135, 1182680.3.751.peg, A1UI_RS20430, A1UI_RS11340, A1UI_RS16400, WP_000775540.1, A1UI_RS11345, A1UI_RS16040, A1UI_RS16405, A1UI_RS11355, A1UI_RS11350, 1182680.3.753_29.peg, 1182680.3.754_33.peg, 1182680.3.759_21.peg, 1182680.3.760_20.peg